Cofactor and Prosthetic Group Biosynthesis in Achromobacter xylosoxidans (part 2 of 2)
Subsystem of Achromobacter xylosoxidans GCA_001299195.1 (cristalzucsd/Achromobacter_xylosoxidans), a genome-scale metabolic model of Achromobacter xylosoxidans. It holds 189 reactions and 155 genes.
The model file names no subsystems; reactions are grouped by the subsystem or pathway that their identifiers have in BiGG, VMH, KEGG or MetaCyc, so a group may be only a fragment of its pathway.

94. Pyridoxine 5'-phosphate oxidase (PDX5POi), EC 1.4.3.5
   O2 + Pyridoxine 5'-phosphate → Pyridoxal 5'-phosphate + Hydrogen peroxide  (cytoplasm)
   Genes: G_CUJ46801__46__1 [CUJ46801.1]

95. GTP cyclohydrolase II (25drapp) (GTPCII2), EC 3.5.4.25
   3 H2O + GTP → 2 H+ + Diphosphate + Formate + 2,5-Diamino-6-(ribosylamino)-4-(3H)-pyrimidinone 5'-phosphate  (cytoplasm)
   Genes: G_CUJ32570__46__1 [CUJ32570.1]

96. Diaminohydroxyphosphoribosylaminopryrimidine deaminase (25drapp) (DHPPDA2), EC 3.5.4.26
   H+ + H2O + 2,5-Diamino-6-(ribosylamino)-4-(3H)-pyrimidinone 5'-phosphate → 5-Amino-6-(5'-phosphoribosylamino)uracil + Ammonium  (cytoplasm)
   Genes: G_CUJ19212__46__1 [CUJ19212.1]

97. 5-amino-6-(5-phosphoribosylamino)uracil reductase (APRAUR), EC 1.1.1.193
   H+ + 5-Amino-6-(5'-phosphoribosylamino)uracil + Nicotinamide adenine dinucleotide phosphate - reduced → Nicotinamide adenine dinucleotide phosphate + 5-Amino-6-(5'-phosphoribitylamino)uracil  (cytoplasm)
   Genes: G_CUJ19212__46__1 [CUJ19212.1]

98. Pyrimidine phosphatase (PMDPHT), EC 3.1.3.104, 3.1.3.-
   H2O + 5-Amino-6-(5'-phosphoribitylamino)uracil → Phosphate + 4-(1-D-Ribitylamino)-5-aminouracil  (cytoplasm)

99. 4-amino-4-deoxychorismate synthase (ADCS), EC 2.6.1.85
   Chorismate + L-Glutamine → L-Glutamate + 4-amino-4-deoxychorismate  (cytoplasm)
   Genes: G_CUJ07639__46__1 [CUJ07639.1] and (G_CUJ14498__46__1 [CUJ14498.1] or G_CUJ14498__46__1 [CUJ14498.1])

100. 4-aminobenzoate synthase (ADCL), EC 4.1.3.38
   4-amino-4-deoxychorismate → H+ + Pyruvate + 4-Aminobenzoate  (cytoplasm)
   Genes: G_CUJ14485__46__1 [CUJ14485.1]

101. Dihydropteroate synthase (DHPS2), EC 2.5.1.15
   6-hydroxymethyl-dihydropterin pyrophosphate + 4-Aminobenzoate → Diphosphate + Dihydropteroate  (cytoplasm)
   Genes: G_CUJ04843__46__1 [CUJ04843.1]

102. Dihydrofolate synthase (DHFS), EC 6.3.2.12, 6.3.2.17
   ATP + L-Glutamate + Dihydropteroate → H+ + ADP + Phosphate + 7,8-Dihydrofolate  (cytoplasm)

103. Dihydrofolate reductase (DHFR), EC 1.5.1.3
   H+ + Nicotinamide adenine dinucleotide phosphate - reduced + 7,8-Dihydrofolate ⇌ 5,6,7,8-Tetrahydrofolate + Nicotinamide adenine dinucleotide phosphate  (cytoplasm)
   Genes: G_CUI95705__46__1 [CUI95705.1]

104. P-aminobenzoyl-glutamate hydrolase (4ABZGLUH)
   H2O + 4-aminobenzoyl-glutamate ⇌ L-Glutamate + 4-Aminobenzoate  (cytoplasm)
   Genes: G_CUJ21358__46__1 [CUJ21358.1]

105. Glutamyl-tRNA synthetase (GLUTRS), EC 6.1.1.17, 6.1.1.24
   ATP + L-Glutamate + TRNA (Glu) → L-Glutamyl-tRNA(Glu) + Diphosphate + AMP  (cytoplasm)
   Genes: G_CUJ18687__46__1 [CUJ18687.1]

106. Glutamyl-tRNA reductase (GLUTRR), EC 1.2.1.70
   H+ + L-Glutamyl-tRNA(Glu) + Nicotinamide adenine dinucleotide phosphate - reduced → L-Glutamate 1-semialdehyde + Nicotinamide adenine dinucleotide phosphate + TRNA (Glu)  (cytoplasm)
   Genes: G_CUI74080__46__1 [CUI74080.1]

107. Glutamate-1-semialdehyde aminotransferase (G1SAT), EC 5.4.3.8
   L-Glutamate 1-semialdehyde ⇌ 5-Amino-4-oxopentanoate  (cytoplasm)
   Genes: G_CUJ45092__46__1 [CUJ45092.1]

108. Porphobilinogen synthase (PPBNGS), EC 4.2.1.24
   2 5-Amino-4-oxopentanoate → H+ + 2 H2O + Porphobilinogen  (cytoplasm)
   Genes: G_CUI71175__46__1 [CUI71175.1]

109. Hydroxymethylbilane synthase (HMBS), EC 2.5.1.61, 4.3.1.8
   H2O + 4 Porphobilinogen → 4 Ammonium + Hydroxymethylbilane  (cytoplasm)
   Genes: G_CUI64857__46__1 [CUI64857.1]

110. Uroporphyrinogen-III synthase (UPP3S), EC 4.2.1.75
   Hydroxymethylbilane → Uroporphyrinogen III + H2O  (cytoplasm)
   Genes: G_CUI64876__46__1 [CUI64876.1]

111. Uroporphyrinogen decarboxylase (uroporphyrinogen III) (UPPDC1), EC 4.1.1.37
   4 H+ + Uroporphyrinogen III → Coproporphyrinogen III + 4 CO2  (cytoplasm)
   Genes: G_CUJ07089__46__1 [CUJ07089.1]

112. Oxygen Independent coproporphyrinogen-III oxidase (CPPPGO2), EC 1.3.98.3, 1.3.99.22
   2 S-Adenosyl-L-methionine + Coproporphyrinogen III → 2 L-Methionine + 2 5'-Deoxyadenosine + Protoporphyrinogen IX + 2 CO2  (cytoplasm)
   Genes: G_CUI79938__46__1 [CUI79938.1]

113. Protoporphyrinogen oxidase (aerobic) (PPPGO), EC 1.3.3.4
   1.5 O2 + Protoporphyrinogen IX → Protoporphyrin + 3 H2O  (cytoplasm)
   Genes: G_CUI35364__46__1 [CUI35364.1]

114. Protoporphyrinogen oxidase (anaerobic) (PPPGO3), EC 1.3.3.4
   3 Fumarate + Protoporphyrinogen IX → Protoporphyrin + 3 Succinate  (cytoplasm)

115. Coproporphyrinogen oxidase (O2 required) (CPPPGO), EC 1.3.3.3
   2 H+ + O2 + Coproporphyrinogen III → 2 H2O + Protoporphyrinogen IX + 2 CO2  (cytoplasm)
   Genes: G_CUJ26290__46__1 [CUJ26290.1]

116. Uroporphyrinogen methyltransferase (UPP3MT), EC 2.1.1.107
   2 S-Adenosyl-L-methionine + Uroporphyrinogen III → H+ + Dihydrosirohydrochlorin + 2 S-Adenosyl-L-homocysteine  (cytoplasm)
   Genes: G_CUJ38452__46__1 [CUJ38452.1] or G_CUI64891__46__1 [CUI64891.1]

117. Sirohydrochlorin dehydrogenase (NAD) (SHCHD2), EC 1.3.1.76
   Nicotinamide adenine dinucleotide + Dihydrosirohydrochlorin → H+ + Sirohydrochlorin + Nicotinamide adenine dinucleotide - reduced  (cytoplasm)
   Genes: G_CUJ38452__46__1 [CUJ38452.1]

118. O-Phospho-4-hydroxy-L-threonine:2-oxoglutarate aminotransferase (OHPBAT), EC 2.6.1.52
   2-Oxo-3-hydroxy-4-phosphobutanoate + L-Glutamate ⇌ 2-Oxoglutarate + O-Phospho-4-hydroxy-L-threonine  (cytoplasm)
   Genes: G_CUJ11797__46__1 [CUJ11797.1]

119. Gamma-glutamylcysteine synthetase (GLUCYS), EC 6.3.2.2
   L-Cysteine + ATP + L-Glutamate → H+ + ADP + Phosphate + Gamma-L-Glutamyl-L-cysteine  (cytoplasm)
   Genes: G_CUJ06203__46__1 [CUJ06203.1]

120. Glutathione synthetase (GTHS), EC 6.3.2.3
   ATP + Glycine + Gamma-L-Glutamyl-L-cysteine → H+ + Reduced glutathione + ADP + Phosphate  (cytoplasm)
   Genes: G_CUI79843__46__1 [CUI79843.1]

121. FAD reductase (FADRx), EC 1.5.1.37, 1.5.1.36, 1.5.1.45
   H+ + Nicotinamide adenine dinucleotide - reduced + Flavin adenine dinucleotide oxidized → Flavin adenine dinucleotide reduced + Nicotinamide adenine dinucleotide  (cytoplasm)
   Genes: G_CUJ25656__46__1 [CUJ25656.1]

122. GTP diphosphokinase (GTPDPK), EC 2.7.6.5
   ATP + GTP → H+ + Guanosine 3'-diphosphate 5'-triphosphate + AMP  (cytoplasm)
   Genes: G_CUI86179__46__1 [CUI86179.1]

123. Guanosine-5'-triphosphate,3'-diphosphate diphosphatase (GTPDPDP), EC 3.6.1.40, 3.6.1.11
   Guanosine 3'-diphosphate 5'-triphosphate + H2O → H+ + Phosphate + Guanosine 3',5'-bis(diphosphate)  (cytoplasm)
   Genes: G_CUJ04784__46__1 [CUJ04784.1] or G_CUJ04784__46__1 [CUJ04784.1]

124. Guanosine-3',5'-bis(diphosphate) 3'-diphosphatase (PPGPPDP), EC 3.1.7.2
   H2O + Guanosine 3',5'-bis(diphosphate) → GDP + Diphosphate  (cytoplasm)
   Genes: G_CUI48097__46__1 [CUI48097.1]

125. Guanosine 3'-diphosphate 5'-triphosphate 3'-diphosphatase (GDPTPDP), EC 3.1.7.2
   Guanosine 3'-diphosphate 5'-triphosphate + H2O → Diphosphate + GTP  (cytoplasm)
   Genes: G_CUI48097__46__1 [CUI48097.1]

126. Acyl-carrier protein synthase (ACPS1), EC 2.7.8.7
   Apoprotein + Coenzyme A → H+ + Adenosine 3',5'-bisphosphate + Acyl carrier protein  (cytoplasm)
   Genes: G_CUJ29225__46__1 [CUJ29225.1]

127. Aspartate 1-decarboxylase (ASP1DC), EC 4.1.1.15, 4.1.1.11
   H+ + L-Aspartate → Beta-Alanine + CO2  (cytoplasm)
   Genes: G_CUJ25670__46__1 [CUJ25670.1]

128. Pantothenate synthase (PANTS), EC 6.3.2.1
   Beta-Alanine + ATP + (R)-Pantoate → H+ + (R)-Pantothenate + Diphosphate + AMP  (cytoplasm)
   Genes: G_CUJ24694__46__1 [CUJ24694.1]

129. Pantothenate kinase (PNTK), EC 2.7.1.33
   (R)-Pantothenate + ATP → H+ + ADP + D-4'-Phosphopantothenate  (cytoplasm)
   Genes: G_CUI70019__46__1 [CUI70019.1]

130. Phosphopantothenate-cysteine ligase (PPNCL2), EC 6.3.2.5
   CTP + L-Cysteine + D-4'-Phosphopantothenate → H+ + Diphosphate + CMP + N-((R)-4-Phosphopantothenoyl)-L-cysteine  (cytoplasm)
   Genes: G_CUI33734__46__1 [CUI33734.1]

131. Phosphopantothenoylcysteine decarboxylase (PPCDC), EC 4.1.1.36
   H+ + N-((R)-4-Phosphopantothenoyl)-L-cysteine → Pantetheine 4'-phosphate + CO2  (cytoplasm)
   Genes: G_CUI33734__46__1 [CUI33734.1]

132. Pantetheine-phosphate adenylyltransferase (PTPATi), EC 2.7.7.3
   H+ + Pantetheine 4'-phosphate + ATP → Diphosphate + Dephospho-CoA  (cytoplasm)
   Genes: G_CUJ44068__46__1 [CUJ44068.1]

133. Dephospho-CoA kinase (DPCOAK), EC 2.7.1.24
   ATP + Dephospho-CoA → H+ + ADP + Coenzyme A  (cytoplasm)
   Genes: G_CUJ24631__46__1 [CUJ24631.1]

134. NAD synthase (nh3) (NADS1), EC 6.3.5.1, 6.3.1.5
   Ammonium + ATP + Deamino-NAD+ → H+ + Nicotinamide adenine dinucleotide + Diphosphate + AMP  (cytoplasm)
   Genes: G_CUI83498__46__1 [CUI83498.1]

135. Adenosyl cobinamide kinase (ADOCBIK), EC 2.7.1.156
   ATP + Adenosyl cobinamide → H+ + ADP + Adenosyl cobinamide phosphate  (cytoplasm)
   Genes: G_CUI70957__46__1 [CUI70957.1]

136. 1-Deoxy-D-xylulose kinase (DXYLK), EC 2.7.1
   1-deoxy-D-xylulose + ATP → H+ + ADP + 1-deoxy-D-xylulose 5-phosphate  (cytoplasm)
   Genes: G_CUJ24745__46__1 [CUJ24745.1]

137. Thiamine kinase (TMK), EC 2.7.1.89
   ATP + Thiamin → H+ + ADP + Thiamin monophosphate  (cytoplasm)
   Genes: G_CUJ45123__46__1 [CUJ45123.1] or G_CUI76839__46__1 [CUI76839.1]

138. GTP cyclohydrolase I (GTPCI), EC 3.5.4.16
   H2O + GTP → H+ + 2-Amino-4-hydroxy-6-(erythro-1,2,3-trihydroxypropyl)dihydropteridine triphosphate + Formate  (cytoplasm)
   Genes: G_CUJ35423__46__1 [CUJ35423.1] or G_CUJ35423__46__1 [CUJ35423.1] or G_CUI55614__46__1 [CUI55614.1]

139. Dihydroneopterin triphosphate pyrophosphatase (DNTPPA), EC 3.6.1.67
   H2O + 2-Amino-4-hydroxy-6-(erythro-1,2,3-trihydroxypropyl)dihydropteridine triphosphate → H+ + Dihydroneopterin monophosphate + Diphosphate  (cytoplasm)
   Genes: G_CUJ24386__46__1 [CUJ24386.1]

140. Dihydroneopterin monophosphate dephosphorylase (DNMPPA), EC 3.6.1.-
   Dihydroneopterin monophosphate + H2O → Phosphate + Dihydroneopterin  (cytoplasm)

141. Dihydroneopterin epimerase (DHNPTE)
   Dihydroneopterin ⇌ Dihydromonapterin  (cytoplasm)
   Genes: G_CUJ07460__46__1 [CUJ07460.1]

142. Dihydroneopterin aldolase reversible (DHNPA2r), EC 4.1.2.25
   Dihydroneopterin ⇌ 6-hydroxymethyl dihydropterin + Glycolaldehyde  (cytoplasm)
   Genes: G_CUJ07460__46__1 [CUJ07460.1]

143. 6-hydroxymethyl-dihydropterin pyrophosphokinase (HPPK2), EC 2.7.6.3
   ATP + 6-hydroxymethyl dihydropterin → H+ + 6-hydroxymethyl-dihydropterin pyrophosphate + AMP  (cytoplasm)
   Genes: G_CUJ42446__46__1 [CUJ42446.1]

144. 6-carboxy-5,6,7,8-tetrahydropterin synthase (CPH4S), EC 4.1.2.50
   H2O + 2-Amino-4-hydroxy-6-(erythro-1,2,3-trihydroxypropyl)dihydropteridine triphosphate → H+ + Inorganic triphosphate + 6-carboxy-5,6,7,8-tetrahydropterin + Acetaldehyde  (cytoplasm)
   Genes: G_CUI56139__46__1 [CUI56139.1]

145. GDP diphosphokinase (GDPDPK), EC 2.7.6.5
   ATP + GDP → H+ + Guanosine 3',5'-bis(diphosphate) + AMP  (cytoplasm)
   Genes: G_CUI86179__46__1 [CUI86179.1]

146. NADP phosphatase (NADPPPS), EC 3.1.3.2, 3.1.3.-, 3.1.3.1
   Nicotinamide adenine dinucleotide phosphate + H2O → Nicotinamide adenine dinucleotide + Phosphate  (cytoplasm)
   Genes: G_CUI43280__46__1 [CUI43280.1]

147. Erythrose 4-phosphate dehydrogenase (E4PD), EC 1.2.1.72
   Nicotinamide adenine dinucleotide + D-Erythrose 4-phosphate + H2O ⇌ 2 H+ + Nicotinamide adenine dinucleotide - reduced + 4-Phospho-D-erythronate  (cytoplasm)
   Genes: G_CUJ16488__46__1 [CUJ16488.1]

148. Erythronate 4-phosphate (4per) dehydrogenase (PERD), EC 1.1.1.290
   Nicotinamide adenine dinucleotide + 4-Phospho-D-erythronate ⇌ H+ + 2-Oxo-3-hydroxy-4-phosphobutanoate + Nicotinamide adenine dinucleotide - reduced  (cytoplasm)
   Genes: G_CUJ37619__46__1 [CUJ37619.1] or G_CUJ07501__46__1 [CUJ07501.1] or G_CUJ06062__46__1 [CUJ06062.1] or G_CUJ05764__46__1 [CUJ05764.1] or G_CUJ27609__46__1 [CUJ27609.1] or G_CUI77648__46__1 [CUI77648.1] or G_CUI50478__46__1 [CUI50478.1] or G_CUI29039__46__1 [CUI29039.1] or G_CUI35067__46__1 [CUI35067.1] or G_CUI36197__46__1 [CUI36197.1]

149. FAD reductase (FADRx2), EC 1.5.1.45, 1.5.1.30
   H+ + Nicotinamide adenine dinucleotide phosphate - reduced + Flavin adenine dinucleotide oxidized → Flavin adenine dinucleotide reduced + Nicotinamide adenine dinucleotide phosphate  (cytoplasm)
   Genes: G_CUJ17795__46__1 [CUJ17795.1]

150. S-adenosylmethione:2-demthylmenaquinole methyltransferase (menaquinone 8) (AMMQLT8), EC 2.1.1.163
   S-Adenosyl-L-methionine + 2-Demethylmenaquinol 8 → H+ + S-Adenosyl-L-homocysteine + Menaquinol 8  (cytoplasm)
   Genes: G_CUJ39525__46__1 [CUJ39525.1]

151. 7-cyano-7-carbaguanine synthase (CCGS), EC 6.3.4.20
   Ammonium + ATP + 7-deaza-7-carboxyguanine → 7-cyano-7-carbaguanine + H+ + ADP + Phosphate + H2O  (cytoplasm)
   Genes: G_CUJ36249__46__1 [CUJ36249.1]

152. 7-cyano-7-deazaguanine reductase (CDGR), EC 1.7.1.13
   7-cyano-7-carbaguanine + 3 H+ + 2 Nicotinamide adenine dinucleotide phosphate - reduced → 7-aminomethyl-7-deazaguanine + 2 Nicotinamide adenine dinucleotide phosphate  (cytoplasm)
   Genes: G_CUJ29102__46__1 [CUJ29102.1]

153. SUF [4Fe-4S] Transfer (S4FE4ST)
   4 H+ + SufBCD with bound [4Fe-4S] cluster → SufBCD scaffold complex + [4Fe-4S] iron-sulfur cluster  (cytoplasm)
   Genes: G_CUI32613__46__1 [CUI32613.1]

154. Lipoyl(octanoyl) transferase (LIPOCT)
   H+ + Octanoyl-ACP (n-C8:0ACP) → Octanoate (protein bound) + Acyl carrier protein  (cytoplasm)
   Genes: G_CUI69894__46__1 [CUI69894.1]

155. Lipoate-ATP adenylate transferase (LIPATPT), EC 6.3.1.20, 2.7.7.63
   ATP + Lipoate → Diphosphate + Lipoyl-AMP  (cytoplasm)
   Genes: G_CUJ45730__46__1 [CUJ45730.1]

156. 1,4-dihydroxy-2-napthoyl-CoA synthase (DHNCOAS)
   H+ + O-Succinylbenzoyl-CoA → H2O + 1,4-dihydroxy-2-napthoyl-CoA  (cytoplasm)
   Genes: G_CUI77940__46__1 [CUI77940.1]

157. 1,4-dihydroxy-2-napthoyl-CoA thioesterase (DHNCOAT)
   H2O + 1,4-dihydroxy-2-napthoyl-CoA → H+ + 1,4-Dihydroxy-2-naphthoate + Coenzyme A  (cytoplasm)
   Genes: G_CUJ27487__46__1 [CUJ27487.1]

158. Tyrosine lyase (TYRL), EC 4.1.99.19
   L-Tyrosine + S-Adenosyl-L-methionine + Nicotinamide adenine dinucleotide phosphate - reduced → H+ + P-Cresol + L-Methionine + 5'-Deoxyadenosine + Nicotinamide adenine dinucleotide phosphate + Dehydroglycine  (cytoplasm)
   Genes: G_CUJ39674__46__1 [CUJ39674.1]

159. 4-Hydroxy-L-threonine kinase (4HTHRK), EC 2.7.1
   ATP + 4-Hydroxy-L-threonine → H+ + ADP + O-Phospho-4-hydroxy-L-threonine  (cytoplasm)

160. 4-amino-2-methyl-5-phosphomethylpyrimidine synthetase (AMPMS2)
   Nicotinamide adenine dinucleotide + 5-amino-1-(5-phospho-D-ribosyl)imidazole + H2O → 3 H+ + 4-Amino-2-methyl-5-phosphomethylpyrimidine + Nicotinamide adenine dinucleotide - reduced + 2 Formate  (cytoplasm)
   Genes: G_CUI74781__46__1 [CUI74781.1]

161. 3-methyl-2-oxobutanoate hydroxymethyltransferase (MOHMT), EC 2.1.2.11
   3-Methyl-2-oxobutanoate + 5,10-Methylenetetrahydrofolate + H2O → 5,6,7,8-Tetrahydrofolate + 2-Dehydropantoate  (cytoplasm)
   Genes: G_CUI91160__46__1 [CUI91160.1]

162. 2-dehydropantoate 2-reductase (DPR), EC 1.1.1.169
   H+ + 2-Dehydropantoate + Nicotinamide adenine dinucleotide phosphate - reduced → Nicotinamide adenine dinucleotide phosphate + (R)-Pantoate  (cytoplasm)
   Genes: G_CUJ41157__46__1 [CUJ41157.1]

163. Chorismate pyruvate lyase (CHRPL), EC 4.1.3.40
   Chorismate → 4-Hydroxybenzoate + Pyruvate  (cytoplasm)
   Genes: G_CUI83978__46__1 [CUI83978.1]

164. Biotin sulfoxide reductase (BSORy), EC 1.-.-.-
   H+ + Nicotinamide adenine dinucleotide phosphate - reduced + D-biotin d-sulfoxide → Nicotinamide adenine dinucleotide phosphate + H2O + Biotin  (cytoplasm)
   Genes: G_CUJ02277__46__1 [CUJ02277.1]

165. Malonyl-CoA methyltransferase (MALCOAMT)
   S-Adenosyl-L-methionine + Malonyl CoA → Malonyl-CoA methyl ester + S-Adenosyl-L-homocysteine  (cytoplasm)
   Genes: G_CUJ29021__46__1 [CUJ29021.1]

166. 3-Oxo-glutaryl-[ACP] methyl ester synthase (OGMEACPS)
   H+ + Malonyl-CoA methyl ester + Malonyl-[acyl-carrier protein] → 3-Oxo-glutaryl-[acyl-carrier protein] methyl ester + Coenzyme A + CO2  (cytoplasm)
   Genes: G_CUI85834__46__1 [CUI85834.1]

167. 3-Oxo-glutaryl-[ACP] methyl ester reductase (OGMEACPR)
   H+ + 3-Oxo-glutaryl-[acyl-carrier protein] methyl ester + Nicotinamide adenine dinucleotide phosphate - reduced → 3-Hydroxyglutaryl-[acyl-carrier protein] methyl ester + Nicotinamide adenine dinucleotide phosphate  (cytoplasm)
   Genes: G_CUI85799__46__1 [CUI85799.1]

168. 3-Oxo-glutaryl-[ACP] methyl ester dehydratase (OGMEACPD), EC 4.2.1.59
   3-Hydroxyglutaryl-[acyl-carrier protein] methyl ester → Enoylglutaryl-[acyl-carrier protein] methyl ester + H2O  (cytoplasm)
   Genes: G_CUI78793__46__1 [CUI78793.1] or G_CUJ22229__46__1 [CUJ22229.1]

169. Enoylglutaryl-[ACP] methyl ester reductase (EGMEACPR), EC 1.3.1.10
   H+ + Enoylglutaryl-[acyl-carrier protein] methyl ester + Nicotinamide adenine dinucleotide phosphate - reduced → Glutaryl-[acyl-carrier protein] methyl ester + Nicotinamide adenine dinucleotide phosphate  (cytoplasm)
   Genes: G_CUJ16552__46__1 [CUJ16552.1]

170. 3-Oxo-pimeloyl-[ACP] methyl ester synthase (OPMEACPS)
   H+ + Glutaryl-[acyl-carrier protein] methyl ester + Malonyl-[acyl-carrier protein] → 3-Oxo-pimeloyl-[acyl-carrier protein] methyl ester + CO2 + Acyl carrier protein  (cytoplasm)
   Genes: G_CUI85761__46__1 [CUI85761.1]

171. 3-Oxo-pimeloyl-[ACP] methyl ester reductase (OPMEACPR)
   H+ + 3-Oxo-pimeloyl-[acyl-carrier protein] methyl ester + Nicotinamide adenine dinucleotide phosphate - reduced → 3-Hydroxypimeloyl-[acyl-carrier protein] methyl ester + Nicotinamide adenine dinucleotide phosphate  (cytoplasm)
   Genes: G_CUI85799__46__1 [CUI85799.1]

172. 3-Oxo-pimeloyl-[ACP] methyl ester dehydratase (OPMEACPD), EC 4.2.1.59
   3-Hydroxypimeloyl-[acyl-carrier protein] methyl ester → Enoylpimeloyl-[acyl-carrier protein] methyl ester + H2O  (cytoplasm)
   Genes: G_CUI78793__46__1 [CUI78793.1] or G_CUJ22229__46__1 [CUJ22229.1]

173. Enoylpimeloyl-[ACP] methyl ester reductase (EPMEACPR), EC 1.3.1.10
   H+ + Enoylpimeloyl-[acyl-carrier protein] methyl ester + Nicotinamide adenine dinucleotide phosphate - reduced → Pimeloyl-[acyl-carrier protein] methyl ester + Nicotinamide adenine dinucleotide phosphate  (cytoplasm)
   Genes: G_CUJ16552__46__1 [CUJ16552.1]

174. Pimeloyl-[ACP] methyl ester esterase (PMEACPE), EC 3.1.1.85
   Pimeloyl-[acyl-carrier protein] methyl ester + H2O → Pimeloyl-[acyl-carrier protein] + Methanol  (cytoplasm)
   Genes: G_CUJ47917__46__1 [CUJ47917.1]

175. 2-succinyl-6-hydroxy-2,4-cyclohexadiene 1-carboxylate synthase (SHCHCS3), EC 4.2.99.20
   2-succinyl-5-enolpyruvyl-6-hydroxy-3-cyclohexene-1-carboxylate → 2-Succinyl-6-hydroxy-2,4-cyclohexadiene-1-carboxylate + Pyruvate  (cytoplasm)
   Genes: G_CUI66755__46__1 [CUI66755.1]

176. O-succinylbenzoate-CoA synthase (SUCBZS), EC 4.2.1.113
   2-Succinyl-6-hydroxy-2,4-cyclohexadiene-1-carboxylate → O-Succinylbenzoate + H2O  (cytoplasm)
   Genes: G_CUI54364__46__1 [CUI54364.1]

177. NAD nucleosidase (NADN), EC 3.5.1.-, 3.2.2.5, 3.2.2.6
   Nicotinamide adenine dinucleotide + H2O → H+ + ADPribose + Nicotinamide  (cytoplasm)
   Genes: G_CUJ39879__46__1 [CUJ39879.1]

178. Nicotinamidase (NNAM), EC 3.5.1.19
   Nicotinamide + H2O → Ammonium + Nicotinate  (cytoplasm)
   Genes: G_CUI70835__46__1 [CUI70835.1]

179. Nicotinic acid mononucleotide pyrophosphorylase (NAMNPP), EC 6.3.4.21
   ATP + H2O + 5-Phospho-alpha-D-ribose 1-diphosphate + Nicotinate → ADP + Phosphate + Diphosphate + Nicotinate D-ribonucleotide  (cytoplasm)
   Genes: G_CUI86260__46__1 [CUI86260.1]

180. Hydroxyethylthiazole kinase (HETZK), EC 2.7.1.50
   ATP + 4-Methyl-5-(2-hydroxyethyl)-thiazole → H+ + ADP + 4-Methyl-5-(2-phosphoethyl)-thiazole  (cytoplasm)
   Genes: G_CUI31962__46__1 [CUI31962.1]

181. L-aspartate oxidase (ASPO6), EC 1.4.3.16
   L-Aspartate + O2 → H+ + Hydrogen peroxide + Iminoaspartate  (cytoplasm)
   Genes: G_CUI91035__46__1 [CUI91035.1] or G_CUI91035__46__1 [CUI91035.1]

182. Quinolinate synthase (QULNS), EC 2.5.1.72
   Dihydroxyacetone phosphate + Iminoaspartate → Quinolinate + Phosphate + 2 H2O  (cytoplasm)
   Genes: G_CUI91058__46__1 [CUI91058.1]

183. Nicotinate-nucleotide diphosphorylase (carboxylating) (NNDPR), EC 2.4.2.19
   2 H+ + Quinolinate + 5-Phospho-alpha-D-ribose 1-diphosphate → Diphosphate + Nicotinate D-ribonucleotide + CO2  (cytoplasm)
   Genes: G_CUJ20072__46__1 [CUJ20072.1]

184. L-aspartate oxidase (ASPO5), EC 1.5.99
   L-Aspartate + Fumarate → H+ + Iminoaspartate + Succinate  (cytoplasm)
   Genes: G_CUI91035__46__1 [CUI91035.1] or G_CUI91035__46__1 [CUI91035.1]

185. L-aspartate oxidase (ASPO3)
   L-Aspartate + Ubiquinone-8 → H+ + Ubiquinol-8 + Iminoaspartate  (cytoplasm)
   Genes: G_CUI91035__46__1 [CUI91035.1] or G_CUI91035__46__1 [CUI91035.1]

186. Cyclic pyranopterin monophosphate synthase (CPMPS), EC 4.1.99.18
   H2O + GTP → Cyclic pyranopterin monophosphate + Diphosphate  (cytoplasm)
   Genes: G_CUI54775__46__1 [CUI54775.1] and G_CUJ45591__46__1 [CUJ45591.1]

187. Glutathione hydralase (periplasmic) (GTHRDHpp), EC 3.4.19.13
   H2O + Reduced glutathione → Cys Gly + L-Glutamate  (periplasm)
   Genes: G_CUJ44312__46__1 [CUJ44312.1]

188. (L-seryl)adenylate synthase (SERASr)
   H+ + L-Serine + ATP ⇌ Diphosphate + L-seryl-AMP  (cytoplasm)
   Genes: G_CUI37591__46__1 [CUI37591.1]

189. Biotin sulfoxide reductase (BSORx)
   H+ + Nicotinamide adenine dinucleotide - reduced + D-biotin d-sulfoxide → Nicotinamide adenine dinucleotide + H2O + Biotin  (cytoplasm)
   Genes: G_CUI81356__46__1 [CUI81356.1]